Histidine metabolism in Vibrio cholerae serotype O1 (strain ATCC 39541 / Ogawa 395 / O395)
Subsystem of Path2Models BMID000000142214, a genome-scale metabolic model of Vibrio cholerae serotype O1 (strain ATCC 39541 / Ogawa 395 / O395). It holds 20 reactions and 29 genes.
The model assigns no subsystems; reactions are grouped by the KEGG pathway of their KEGG reaction, so a group may be only a fragment of its pathway. Arrows are two-way because the pipeline did not curate directions.

- H(+) + H2O + 4-Imidazolone-5-propanoate <-> H(+) + N-formimidoyl-L-glutamate(1-) in the intracellular. 4-imidazolone-5-propanoate amidohydrolase (EC 3.5.2.7), encoded by VC395_1324 or MetaCyc_GI4W_919_MONOMER.
- H2O + N-formimidoyl-L-glutamate(1-) <-> formamide + L-glutamate in the intracellular. N-Formimino-L-glutamate formiminohydrolase (EC 3.5.3.8), encoded by VC395_1323 or MetaCyc_GI4W_918_MONOMER.
- 3-(imidazol-4-yl)-2-oxopropyl phosphate(2-) + L-glutamate <-> L-histidinol phosphate(1-) + 2-oxoglutarate in the intracellular. 5-Amino-2-oxopentanoate:2-oxoglutarate aminotransferase (EC 2.6.1.9), encoded by VC395_1201 or MetaCyc_GI4W_798_MONOMER.
- H(+) + H2O + 4-oxoglutaramate <-> H(+) + NH4(+) + 2-oxoglutarate in the intracellular. R00270, no gene assigned.
- NH4(+) + trans-urocanate <-> L-histidine zwitterion in the intracellular. L-histidine ammonia-lyase (urocanate-forming) (EC 4.3.1.3), encoded by VC395_1321 or MetaCyc_GI4W_916_MONOMER.
- H2O + L-histidinal + NAD(+) <-> 2 H(+) + NADH(2-) + L-histidine zwitterion in the intracellular. L-histidinal:NAD+ oxidoreductase (EC 1.1.1.23), encoded by VC395_1200 or MetaCyc_GI4W_797_MONOMER.
- 2 H(+) + NADH(2-) + imidazole-4-acetate <-> imidazole-4-acetaldehyde + H2O + NAD(+) in the intracellular. Imidazole acetaldehyde:NAD+ oxidoreductase (EC 1.2.1.3), encoded by VC395_0836 or VC395_1934 or MetaCyc_GI4W_444_MONOMER or MetaCyc_GI4W_1501_MONOMER or MetaCyc_GI4W_3040_MONOMER.
- H(+) + NADH(2-) + L-histidinal <-> L-histidinol(1+) + NAD(+) in the intracellular. L-Histidinol:NAD+ oxidoreductase (EC 1.1.1.23), encoded by VC395_1200 or MetaCyc_GI4W_797_MONOMER.
- L-histidinol(1+) + phosphate <-> L-histidinol phosphate(1-) + H2O in the intracellular. L-Histidinol-phosphate phosphohydrolase (EC 3.1.3.15), encoded by VC395_1202 or MetaCyc_GI4W_799_MONOMER.
- H2O + N-formimidoyl-L-glutamate(1-) <-> N-formyl-L-glutamate(2-) + NH4(+) in the intracellular. N-Formimino-L-glutamate iminohydrolase (EC 3.5.3.13), no gene assigned.
- formate + L-glutamate <-> N-formyl-L-glutamate(2-) + H2O in the intracellular. N-Formyl-L-glutamate amidohydrolase (EC 3.5.1.68), no gene assigned.
- H(+) + D-erythro-1-(imidazol-4-yl)glycerol 3-phosphate(2-) + 5-amino-1-(5-phospho-D-ribosyl)imidazole-4-carboxamide(2-) + L-glutamate <-> 5-[(5-phospho-1-deoxy-D-ribulos-1-ylimino)methylamino]-1-(5-phospho-D-ribosyl)imidazole-4-carboxamide + L-glutamine zwitterion in the intracellular. R04558 (EC 2.4.2.-, 4.1.3.-), encoded by VC395_1205 or VC395_1203 or MetaCyc_GI4W_800_MONOMER or MetaCyc_GI4W_802_MONOMER.
- 1-(5-phospho-D-ribosyl)-5-[(5-phospho-D-ribosylamino)methylideneamino]imidazole-4-carboxamide(4-) <-> 5-[(5-phospho-1-deoxy-D-ribulos-1-ylimino)methylamino]-1-(5-phospho-D-ribosyl)imidazole-4-carboxamide in the intracellular. N-(5'-Phospho-D-ribosylformimino)-5-amino-1- (5''-phospho-D-ribosyl)-4-imidazolecarboxamide ketol-isomerase (EC 5.3.1.16), encoded by VC395_1204 or MetaCyc_GI4W_801_MONOMER.
- L-glutamate + 5-formimidoyltetrahydrofolate(2-) <-> N-formimidoyl-L-glutamate(1-) + (6S)-5,6,7,8-tetrahydrofolate in the intracellular. 5-Formiminotetrahydrofolate:L-glutamate N-formiminotransferase (EC 2.1.2.5, 4.3.1.4), encoded by VC395_1323.
- H(+) + 4-Imidazolone-5-propanoate <-> H(+) + H2O + trans-urocanate in the intracellular. 4,5-Dihydro-4-oxo-5-imidazolepropanoate hydro-lyase (EC 4.2.1.49), encoded by VC395_1322 or MetaCyc_GI4W_917_MONOMER.
- ATP + 5-phosphoribosyl diphosphate <-> diphosphate(3-) + 1-(5-phospho-D-ribosyl)-ATP in the intracellular. 1-(5-phospho-D-ribosyl)-ATP:diphosphate phospho-alpha-D-ribosyl-transferase (EC 2.4.2.17), encoded by VC395_1199 or MetaCyc_GI4W_796_MONOMER.
- H(+) + diphosphate(3-) + 1-(5-phosphoribosyl)-5'-AMP <-> 1-(5-phospho-D-ribosyl)-ATP + H2O in the intracellular. Phosphoribosyl-ATP pyrophosphohydrolase (EC 3.6.1.31), encoded by VC395_1206 or MetaCyc_GI4W_803_MONOMER.
- 3-(imidazol-4-yl)-2-oxopropyl phosphate(2-) + H2O <-> D-erythro-1-(imidazol-4-yl)glycerol 3-phosphate(2-) in the intracellular. D-erythro-1-(Imidazol-4-yl)glycerol 3-phosphate hydro-lyase (EC 4.2.1.19), encoded by VC395_1202 or MetaCyc_GI4W_799_MONOMER.
- 1-(5-phospho-D-ribosyl)-5-[(5-phospho-D-ribosylamino)methylideneamino]imidazole-4-carboxamide(4-) <-> 1-(5-phosphoribosyl)-5'-AMP + H2O in the intracellular. 1-(5-phospho-D-ribosyl)-AMP 1,6-hydrolase (EC 3.5.4.19), encoded by VC395_1206 or MetaCyc_GI4W_803_MONOMER.
- H(+) + H2O + 4-Imidazolone-5-propanoate <-> H(+) + formyl-isoglutamine in the intracellular. R04282, no gene assigned.

Genes: VC395_1323, MetaCyc_GI4W_918_MONOMER, VC395_1324, MetaCyc_GI4W_919_MONOMER, VC395_1322, MetaCyc_GI4W_917_MONOMER, VC395_1321, MetaCyc_GI4W_916_MONOMER, VC395_0836, VC395_1934, MetaCyc_GI4W_444_MONOMER, MetaCyc_GI4W_1501_MONOMER, MetaCyc_GI4W_3040_MONOMER, VC395_1199, MetaCyc_GI4W_796_MONOMER, VC395_1200, MetaCyc_GI4W_797_MONOMER, VC395_1202, MetaCyc_GI4W_799_MONOMER, VC395_1201, MetaCyc_GI4W_798_MONOMER, VC395_1204, MetaCyc_GI4W_801_MONOMER, VC395_1206, MetaCyc_GI4W_803_MONOMER, VC395_1205, VC395_1203, MetaCyc_GI4W_800_MONOMER, MetaCyc_GI4W_802_MONOMER